Gut microbiome atlas model msp_0139: genome-scale metabolic model of Coprobacter fastidiosus (metagenomic species pangenome msp_0139)
An automatically built model of a metagenomic species pangenome from the Human Gut Microbiome Atlas. It has no gene rules.

The model has 1819 reactions, 1745 metabolites and 0 genes. Metabolites by compartment: cytosol 1589, boundary 150, extracellular 5, extracellularC 1.
The model file names no subsystems; reactions are grouped by the subsystem or pathway that their identifiers have in BiGG, VMH, KEGG or MetaCyc, so a group may be only a fragment of its pathway.

Subsystems (reactions, genes):
- Reactions with no subsystem: 544, 0
- Transport: 164, 0
- Exchange and demand reactions: 141, 0
- Purine metabolism: 71, 0
- Pyrimidine metabolism: 49, 0
- Fatty acid biosynthesis: 45, 0
- Cysteine and methionine metabolism: 30, 0
- Porphyrin and chlorophyll metabolism: 26, 0
- Arginine and proline metabolism: 24, 0
- Galactose metabolism: 23, 0
- Starch and sucrose metabolism: 21, 0
- Pentose and glucuronate interconversions: 21, 0
- Glycolysis / Gluconeogenesis: 19, 0
- Phenylalanine, tyrosine and tryptophan biosynthesis: 18, 0
- Aminoacyl-tRNA biosynthesis: 18, 0
- Amino sugar and nucleotide sugar metabolism: 17, 0
- Alanine, aspartate and glutamate metabolism: 17, 0
- Folate biosynthesis: 17, 0
- Nicotinate and nicotinamide metabolism: 16, 0
- Ubiquinone and other terpenoid-quinone biosynthesis: 16, 0
- Valine, leucine and isoleucine degradation: 16, 0
- Pentose phosphate pathway: 16, 0
- Terpenoid backbone biosynthesis: 16, 0
- Pantothenate and CoA biosynthesis: 15, 0
- Glycine, serine and threonine metabolism: 15, 0
- Lysine biosynthesis: 15, 0
- Fructose and mannose metabolism: 15, 0
- Glycerolipid metabolism: 15, 0
- Lipopolysaccharide biosynthesis: 14, 0
- Pyruvate metabolism: 13, 0
- Tryptophan metabolism: 13, 0
- One carbon pool by folate: 13, 0
- Valine, leucine and isoleucine biosynthesis: 13, 0
- Drug metabolism - other enzymes: 12, 0
- Citrate cycle (TCA cycle): 11, 0
- Thiamine metabolism: 11, 0
- Histidine metabolism: 11, 0
- Riboflavin metabolism: 10, 0
- Fatty Acid Degradation: 10, 0
- Glycerophospholipid metabolism: 10, 0
- Glyoxylate and dicarboxylate metabolism: 9, 0
- Vitamin B6 metabolism: 9, 0
- Phenylalanine metabolism: 9, 0
- Propanoate metabolism: 9, 0
- Peptidoglycan biosynthesis: 9, 0
- Streptomycin biosynthesis: 8, 0
- Methane metabolism: 8, 0
- Sphingolipid metabolism: 8, 0
- Benzoate degradation: 7, 0
- Fatty acid elongation: 7, 0
- Selenocompound metabolism: 7, 0
- Nitrogen metabolism: 6, 0
- Glutathione metabolism: 6, 0
- Butanoate metabolism: 6, 0
- Steroid hormone biosynthesis: 6, 0
- Ascorbate and aldarate metabolism: 6, 0
- Chloroalkane and chloroalkene degradation: 6, 0
- Taurine and hypotaurine metabolism: 5, 0
- Biotin metabolism: 5, 0
- Cyanoamino acid metabolism: 5, 0
- D-Glutamine and D-glutamate metabolism: 4, 0
- beta-Alanine metabolism: 4, 0
- Sulfur metabolism: 4, 0
- Tyrosine metabolism: 4, 0
- Inositol phosphate metabolism: 4, 0
- Primary bile acid biosynthesis: 4, 0
- Styrene degradation: 4, 0
- D-Alanine metabolism: 3, 0
- Lysine degradation: 3, 0
- Phosphonate and phosphinate metabolism: 3, 0
- Carbon fixation in photosynthetic organisms: 3, 0
- Aminobenzoate degradation: 3, 0
- Nitrotoluene degradation: 3, 0
- Synthesis and degradation of ketone bodies: 2, 0
- L-idonate degradation: 2, 0
- Penicillin and cephalosporin biosynthesis: 2, 0
- enterobacterial common antigen biosynthesis: 2, 0
- Phenylpropanoid biosynthesis: 2, 0
- Butirosin and neomycin biosynthesis: 2, 0
- Naphthalene degradation: 2, 0
- tetrahydropteridine recycling: 2, 0
- Glycosphingolipid biosynthesis - ganglio series: 2, 0
- superpathway of fatty acid biosynthesis II (plant): 2, 0
- (aminomethyl)phosphonate degradation: 1, 0
- superoxide radicals degradation: 1, 0
- glucose and glucose-1-phosphate degradation: 1, 0
- superpathway of chorismate metabolism: 1, 0
- S-methyl-5-thio-alpha-D-ribose 1-phosphate degradation II: 1, 0
- pentose phosphate pathway (oxidative branch) I: 1, 0
- trehalose biosynthesis I: 1, 0
- sorbitol biosynthesis II: 1, 0
- beta-alanine biosynthesis II: 1, 0
- glycerol degradation V: 1, 0
- choline-O-sulfate degradation: 1, 0
- superpathway of (Kdo)2-lipid A biosynthesis: 1, 0
- succinoglycan biosynthesis: 1, 0
- 4-hydroxyphenylacetate degradation: 1, 0
- sedoheptulose bisphosphate bypass: 1, 0
- L-lysine biosynthesis I: 1, 0
- glycocholate metabolism (bacteria): 1, 0
- methylglyoxal degradation VI: 1, 0
- superpathway of seleno-compound metabolism: 1, 0
- D-Arginine and D-ornithine metabolism: 1, 0
- lactose degradation II: 1, 0
- poly(ribitol phosphate) wall teichoic acid biosynthesis I (B. subtilis): 1, 0
- Xylene degradation: 1, 0
- Limonene and pinene degradation: 1, 0
- Polyketide sugar unit biosynthesis: 1, 0
- Biosynthesis of ansamycins: 1, 0
- Bisphenol degradation: 1, 0
- Caprolactam degradation: 1, 0
- Metabolism of xenobiotics by cytochrome P450: 1, 0
- colanic acid building blocks biosynthesis: 1, 0
- long-chain fatty acid activation: 1, 0
- N-Glycan biosynthesis: 1, 0
- S-adenosyl-L-methionine cycle I: 1, 0
- Ether lipid metabolism: 1, 0
- Salmonella enterica serotype O:4 O antigen biosynthesis (group B1): 1, 0
- UREA CYCLE: 1, 0
- vancomycin resistance I: 1, 0
- Biosynthesis of unsaturated fatty acids: 1, 0
- Fluorobenzoate degradation: 1, 0
- superpathway of cytosolic glycolysis (plants), pyruvate dehydrogenase and TCA cycle: 1, 0
- palmitate biosynthesis I (animals and fungi): 1, 0
- superpathway of branched chain amino acid biosynthesis: 1, 0
- spermine and spermidine degradation I: 1, 0
- superpathway of phospholipid biosynthesis I (bacteria): 1, 0
- Flavone and flavonol biosynthesis: 1, 0
- Geraniol degradation: 1, 0
- 1,5-anhydrofructose degradation: 1, 0
- sulfide oxidation III (persulfide dioxygenase): 1, 0
- ketogluconate metabolism: 1, 0
- ATP biosynthesis: 1, 0
- L-leucine degradation I: 1, 0

Biomass reaction Biomass_Bacteria: 54.613 H2O + 59.98 ATP + 0.001787 NAD + 4.5e-05 NADH + 0.000335 NADPH + 0.000112 NADP + 0.000168 CoA + 0.01128 NH3 + 0.000223 FAD + 0.000223 Pyridoxal phosphate + 0.000223 S-Adenosyl-L-methionine + 0.000279 Acetyl-CoA + 0.2557 L-Glutamate + 0.000223 Heme + 0.003008 Mn2+ + 0.5953 Glycine + 0.003008 Zn2+ + 0.4991 L-Alanine + 0.2091 GTP + 0.3334 L-Lysine + 0.2342 L-Aspartate + 0.000223 GSH + 0.00376 Sulfate + 0.2874 L-Arginine + 0.1298 CTP + 0.2557 L-Glutamine + 0.2097 L-Serine + 0.000223 TPP + 0.003008 Cu2+ + 0.1493 L-Methionine + 0.1401 UTP + 0.004512 Ca2+ + 0.05523 L-Tryptophan + 0.18 L-Phenylalanine + 0.134 L-Tyrosine + 3.1e-05 Malonyl-CoA + 9.8e-05 Succinyl-CoA + 0.08899 L-Cysteine + 0.000223 Tetrahydrofolate + 0.004512 Cl- + 0.4378 L-Leucine + 0.02481 dATP + 0.03327 Putrescine + 0.0921 L-Histidine + 0.000223 5-10-Methylenetetrahydrofolate + 0.2148 L-Proline + 0.2342 L-Asparagine + 0.003008 Co2+ + 0.4119 L-Valine + 0.2465 L-Threonine + 0.000223 10-Formyltetrahydrofolate + 0.000223 Chorismate + 0.000223 Riboflavin + 0.02561 dGTP + 0.007519 Mg + 0.006744 Spermidine + 0.2823 L-Isoleucine + 0.000223 5-Methyltetrahydrofolate + 0.02561 dCTP + 0.02481 TTP + 0.000223 Siroheme + 5.5e-05 Bactoprenyl diphosphate + 0.006767 Fe2+ + 0.006767 fe3 + 0.001345 two linked disacharide tripeptide murein units (uncrosslinked, middle of chain) + 0.000605 two disacharide linked murein units, tripeptide crosslinked tetrapeptide (A2pm->D-ala) (middle of chain) + 0.005381 two linked disacharide tetrapeptide murein units (uncrosslinked, middle of chain) + 0.005448 two disacharide linked murein units, tetrapeptide corsslinked tetrapeptide (A2pm->D-ala) (middle of chain) + 0.000673 three disacharide linked murein units (tetrapeptide crosslinked tetrapeptide (A2pm->D-ala) & tetrapeptide corsslinked tetrapeptide (A2pm->D-ala)) (middle of chain) => 59.81 ADP + 58.8062 Phosphate + 0.7498 PPi + 59.81 H+ + Biomass